AGORA 1.03 Paracoccus yeei ATCC BAA-599: Butanoate metabolism
Organism: Paracoccus yeei ATCC BAA-599
12 reactions and 15 genes.

1. 4-Hydroxybutanoate:NAD+ oxidoreductase (4HBNOX)
   4-Hydroxybutanoate + NAD+ <-> H+ + NADH + Succinic semialdehyde  (cytosol)
   Genes: g.242186.CDS.2695

2. Acetyl-CoA:acetoacetyl-CoA transferase, reversible (ACACCTr)
   Acetoacetyl-CoA + acetate <-> acetoacetate + Acetyl-CoA  (cytosol)
   Genes: g.242186.CDS.31 and unknown gene

3. (R)-3-Hydroxybutanoate:NAD+ oxidoreductase (BDH), EC 1.1.1.30
   (R)-3-hydroxybutyrate + NAD+ <-> acetoacetate + H+ + NADH  (cytosol)
   Genes: g.242186.CDS.679 or g.242186.CDS.2942

4. Acetyl-CoA:butyrate-CoA transferase, reversible (BUTCTr)
   acetate + Butanoyl-CoA <-> Acetyl-CoA + butyrate  (cytosol)
   Genes: g.242186.CDS.31 and unknown gene

5. acyl-CoA dehydrogenase (hexanoyl-CoA) (ACOAD2), EC 1.3.1.44
   H+ + trans-Hex-2-enoyl-CoA + NADH <-> Hexanoyl-CoA (n-C6:0CoA) + NAD+  (cytosol)
   Genes: g.242186.CDS.3291

6. glutaryl-CoA dehydrogenase (GLUTCOADH2)
   FAD + glutaryl-CoA(5-) + H+ -> crotonoyl-CoA(4-) + CO2 + FADH2  (cytosol)
   Genes: g.242186.CDS.2748

7. acyl-CoA dehydrogenase (butanoyl-CoA) (ACOAD1), EC 1.3.1.44, 1.3.1.9, 1.3.99.2
   crotonoyl-CoA(4-) + H+ + NADH <-> Butanoyl-CoA + NAD+  (cytosol)
   Genes: g.242186.CDS.3291 or (g.242186.CDS.1623 or g.242186.CDS.3577)

8. acyl-CoA dehydrogenase (butanoyl-CoA) (ACOAD1fi)
   Butanoyl-CoA + FAD -> crotonoyl-CoA(4-) + FADH2  (cytosol)
   Genes: g.242186.CDS.1631

9. Hydroxymethylglutaryl-CoA lyase (HMGL), EC 4.1.3.4
   Hydroxymethylglutaryl-CoA -> acetoacetate + Acetyl-CoA  (cytosol)
   Genes: g.242186.CDS.1884

10. malate decarboxylating oxidoreductase (decarboxylating) (MALDDH), EC 1.1.1.83
   D-Malate + NAD+ -> CO2 + NADH + pyruvate  (cytosol)
   Genes: g.242186.CDS.3329 and g.242186.CDS.3329

11. acetoacetyl-CoA reductase reversible (PHPB2i)
   Acetoacetyl-CoA + H+ + NADPH -> (S)-3-hydroxybutanoyl-CoA(4-) + NADP+  (cytosol)
   Genes: (g.242186.CDS.2213 or g.242186.CDS.529) or (g.242186.CDS.529 or g.242186.CDS.2213)

12. (S)-3-Hydroxybutanoyl-coa[c] 3-epimerase (3HBCOAE)
   (S)-3-hydroxybutanoyl-CoA(4-) <-> (R)-3-hydroxybutanoyl-CoA(4-)  (cytosol)
   Genes: (g.242186.CDS.3673 or g.242186.CDS.418) or (g.242186.CDS.3673 or g.242186.CDS.418)